One subsystem of HepG2model_modified (SysBioChalmers/EnzymeConstrained_humanModels), a genome-scale metabolic model of an organism or community that the file does not name: 51 reactions and 34 genes.

1. Unspecific Monooxygenase, EC 1.14.14.1
   2 H+ + O2 + testosterone -> 19-hydroxytestosterone + H2O  (cytosol)
   Genes: CYP2D6 or CYP3A5 or CYP19A1 or CYP1A1 or CYP3A7 or CYP2S1 or CYP4F11 or CYP4F12

2. HMR_2030, EC 1.14.14.1
   19-hydroxytestosterone + 2 H+ + O2 -> 19-oxo-testosterone + 2 H2O  (cytosol)
   Genes: CYP2D6 or CYP3A5 or CYP19A1 or CYP1A1 or CYP3A7 or CYP2S1 or CYP4F11 or CYP4F12

3. HMR_2031, EC 1.14.14.1
   19-oxo-testosterone + 2 H+ + O2 -> estradiol-17beta + formate + H2O  (cytosol)
   Genes: CYP2D6 or CYP3A5 or CYP19A1 or CYP1A1 or CYP3A7 or CYP2S1 or CYP4F11 or CYP4F12

4. HMR_2042, EC 1.14.14.1
   estradiol-17beta + H+ + NADPH + O2 -> 2-hydroxyestradiol-17beta + H2O + NADP+  (cytosol)
   Genes: CYP2D6 or CYP3A5 or CYP19A1 or CYP1A1 or CYP3A7 or CYP2S1 or CYP4F11 or CYP4F12

5. HMR_2044, EC 2.1.1.6
   2-hydroxy-3-methoxy-17beta-estradiol + SAH <-> 2-hydroxyestradiol-17beta + SAM  (cytosol)
   Genes: COMT or LRTOMT

6. HMR_2045, EC 2.1.1.6
   2-hydroxyestradiol-17beta + SAM <-> 2-methoxyestradiol-17beta + SAH  (cytosol)
   Genes: COMT or LRTOMT

7. HMR_2099, EC 1.11.1.7, 1.11.1.8, 1.11.2.2
   17beta-estradiol-2,3-semiquinone + 2 H+ + H2O <-> 2-hydroxyestradiol-17beta + H2O2  (cytosol)
   Genes: PRDX6

8. HMR_2032, EC 1.14.14.1
   4-androstene-3,17-dione + 2 H+ + O2 -> 19-hydroxyandrostenedione + H2O  (cytosol)
   Genes: CYP2D6 or CYP3A5 or CYP19A1 or CYP1A1 or CYP3A7 or CYP2S1 or CYP4F11 or CYP4F12

9. HMR_2033, EC 1.14.14.1
   19-hydroxyandrostenedione + 2 H+ + O2 -> 19-oxoandrostenedione + 2 H2O  (cytosol)
   Genes: CYP2D6 or CYP3A5 or CYP19A1 or CYP1A1 or CYP3A7 or CYP2S1 or CYP4F11 or CYP4F12

10. HMR_2034, EC 1.14.14.1
   19-oxoandrostenedione + 2 H+ + O2 -> estrone + formate + H2O  (cytosol)
   Genes: CYP2D6 or CYP3A5 or CYP19A1 or CYP1A1 or CYP3A7 or CYP2S1 or CYP4F11 or CYP4F12

11. HMR_2036, EC 1.1.1.62
   estrone + H+ + NADPH -> estradiol-17beta + NADP+  (cytosol)
   Genes: HSD17B2 or HSD17B7 or HSD17B12 or HSD17B11 or HSD17B8

12. HMR_2053, EC 1.14.14.1
   estrone + H+ + NADPH + O2 -> 16alpha-hydroxyestrone + H2O + NADP+  (cytosol)
   Genes: CYP2D6 or CYP3A5 or CYP19A1 or CYP1A1 or CYP3A7 or CYP2S1 or CYP4F11 or CYP4F12

13. HMR_2038, EC 3.1.6.1, 3.1.6.2
   estrone 3-sulfate + H2O -> estrone + sulfate  (cytosol)
   Genes: ARSD or STS or ARSE

14. HMR_2043, EC 1.14.14.1
   estradiol-17beta + H+ + NADPH + O2 -> 2-hydroxyestradiol-17beta + H2O + NADP+  (endoplasmic reticulum)
   Genes: CYP2D6 or CYP3A5 or CYP19A1 or CYP1A1 or CYP3A7 or CYP2S1 or CYP4F11 or CYP4F12

15. HMR_2052, EC 2.1.1.6
   4-hydroxyestrone + SAM <-> 4-methoxyestrone + SAH  (cytosol)
   Genes: COMT or LRTOMT

16. HMR_2054, EC 1.14.14.1
   estrone + H+ + NADPH + O2 -> 16alpha-hydroxyestrone + H2O + NADP+  (endoplasmic reticulum)
   Genes: CYP2D6 or CYP3A5 or CYP19A1 or CYP1A1 or CYP3A7 or CYP2S1 or CYP4F11 or CYP4F12

17. HMR_2059, EC 2.1.1.6
   2-hydroxyestrone + SAM <-> 2-methoxyestrone + SAH  (endoplasmic reticulum)
   Genes: COMT or LRTOMT

18. HMR_2060, EC 2.1.1.6
   2-hydroxy-3-methoxyestrone + SAH <-> 2-hydroxyestrone + SAM  (cytosol)
   Genes: COMT or LRTOMT

19. HMR_2058, EC 2.1.1.6
   2-hydroxyestrone + SAM <-> 2-methoxyestrone + SAH  (cytosol)
   Genes: COMT or LRTOMT

20. HMR_2061, EC 1.11.1.7, 1.11.1.8, 1.11.2.2
   2-hydroxyestrone + H2O2 <-> estrone-2,3-semiquinone + 2 H+ + H2O  (cytosol)
   Genes: PRDX6

21. HMR_2063, EC 1.11.1.7, 1.11.1.8, 1.11.2.2
   2-hydroxyestrone + H2O2 <-> estrone-2,3-semiquinone + 2 H+ + H2O  (endoplasmic reticulum)
   Genes: PRDX6

22. HMR_2068, EC 2.5.1.18
   2-hydroxyestrone-1-S-glutathione <-> estrone-2,3-quinone + GSH  (cytosol)
   Genes: MGST1 or GSTO2 or MGST2 or GSTZ1 or GSTM1 or GSTM3 or MGST3 or GSTO1 or GSTM4 or GSTA4 or GSTT1 or GSTK1 or GSTM2 or GSTA1 or GSTA2

23. HMR_2072, EC 2.5.1.18
   2-hydroxyestrone-4-S-glutathione <-> estrone-2,3-quinone + GSH  (cytosol)
   Genes: MGST1 or GSTO2 or MGST2 or GSTZ1 or GSTM1 or GSTM3 or MGST3 or GSTO1 or GSTM4 or GSTA4 or GSTT1 or GSTK1 or GSTM2 or GSTA1 or GSTA2

24. HMR_2083, EC 2.5.1.18
   4-hydroxyestrone-2-S-glutathione <-> estrone-3,4-quinone + GSH  (cytosol)
   Genes: MGST1 or GSTO2 or MGST2 or GSTZ1 or GSTM1 or GSTM3 or MGST3 or GSTO1 or GSTM4 or GSTA4 or GSTT1 or GSTK1 or GSTM2 or GSTA1 or GSTA2

25. HMR_2095, EC 2.5.1.18
   17beta-estradiol-3,4-quinone + GSH <-> 4-hydroxy-17beta-estradiol-2-S-glutathione  (cytosol)
   Genes: MGST1 or GSTO2 or MGST2 or GSTZ1 or GSTM1 or GSTM3 or MGST3 or GSTO1 or GSTM4 or GSTA4 or GSTT1 or GSTK1 or GSTM2 or GSTA1 or GSTA2

26. HMR_2106, EC 2.5.1.18
   17beta-estradiol-2,3-quinone + GSH <-> 2-hydroxy-17beta-estradiol-4-S-glutathione  (cytosol)
   Genes: MGST1 or GSTO2 or MGST2 or GSTZ1 or GSTM1 or GSTM3 or MGST3 or GSTO1 or GSTM4 or GSTA4 or GSTT1 or GSTK1 or GSTM2 or GSTA1 or GSTA2

27. HMR_2110, EC 2.5.1.18
   17beta-estradiol-2,3-quinone + GSH <-> 2-hydroxy-17beta-estradiol-1-S-glutathione  (cytosol)
   Genes: MGST1 or GSTO2 or MGST2 or GSTZ1 or GSTM1 or GSTM3 or MGST3 or GSTO1 or GSTM4 or GSTA4 or GSTT1 or GSTK1 or GSTM2 or GSTA1 or GSTA2

28. HMR_2069, EC 2.5.1.18
   2-hydroxyestrone-1-S-glutathione <-> estrone-2,3-quinone + GSH  (mitochondria)
   Genes: MGST1 or GSTO2 or MGST2 or GSTZ1 or GSTM1 or GSTM3 or MGST3 or GSTO1 or GSTM4 or GSTA4 or GSTT1 or GSTK1 or GSTM2 or GSTA1 or GSTA2

29. HMR_2073, EC 2.5.1.18
   2-hydroxyestrone-4-S-glutathione <-> estrone-2,3-quinone + GSH  (mitochondria)
   Genes: MGST1 or GSTO2 or MGST2 or GSTZ1 or GSTM1 or GSTM3 or MGST3 or GSTO1 or GSTM4 or GSTA4 or GSTT1 or GSTK1 or GSTM2 or GSTA1 or GSTA2

30. HMR_2084, EC 2.5.1.18
   4-hydroxyestrone-2-S-glutathione <-> estrone-3,4-quinone + GSH  (mitochondria)
   Genes: MGST1 or GSTO2 or MGST2 or GSTZ1 or GSTM1 or GSTM3 or MGST3 or GSTO1 or GSTM4 or GSTA4 or GSTT1 or GSTK1 or GSTM2 or GSTA1 or GSTA2

31. HMR_2096, EC 2.5.1.18
   17beta-estradiol-3,4-quinone + GSH <-> 4-hydroxy-17beta-estradiol-2-S-glutathione  (mitochondria)
   Genes: MGST1 or GSTO2 or MGST2 or GSTZ1 or GSTM1 or GSTM3 or MGST3 or GSTO1 or GSTM4 or GSTA4 or GSTT1 or GSTK1 or GSTM2 or GSTA1 or GSTA2

32. HMR_2107, EC 2.5.1.18
   17beta-estradiol-2,3-quinone + GSH <-> 2-hydroxy-17beta-estradiol-4-S-glutathione  (mitochondria)
   Genes: MGST1 or GSTO2 or MGST2 or GSTZ1 or GSTM1 or GSTM3 or MGST3 or GSTO1 or GSTM4 or GSTA4 or GSTT1 or GSTK1 or GSTM2 or GSTA1 or GSTA2

33. HMR_2111, EC 2.5.1.18
   17beta-estradiol-2,3-quinone + GSH <-> 2-hydroxy-17beta-estradiol-1-S-glutathione  (mitochondria)
   Genes: MGST1 or GSTO2 or MGST2 or GSTZ1 or GSTM1 or GSTM3 or MGST3 or GSTO1 or GSTM4 or GSTA4 or GSTT1 or GSTK1 or GSTM2 or GSTA1 or GSTA2

34. HMR_2070, EC 2.5.1.18
   2-hydroxyestrone-1-S-glutathione <-> estrone-2,3-quinone + GSH  (endoplasmic reticulum)
   Genes: MGST1 or GSTO2 or MGST2 or GSTZ1 or GSTM1 or GSTM3 or MGST3 or GSTO1 or GSTM4 or GSTA4 or GSTT1 or GSTK1 or GSTM2 or GSTA1 or GSTA2

35. HMR_2074, EC 2.5.1.18
   2-hydroxyestrone-4-S-glutathione <-> estrone-2,3-quinone + GSH  (endoplasmic reticulum)
   Genes: MGST1 or GSTO2 or MGST2 or GSTZ1 or GSTM1 or GSTM3 or MGST3 or GSTO1 or GSTM4 or GSTA4 or GSTT1 or GSTK1 or GSTM2 or GSTA1 or GSTA2

36. HMR_2085, EC 2.5.1.18
   4-hydroxyestrone-2-S-glutathione <-> estrone-3,4-quinone + GSH  (endoplasmic reticulum)
   Genes: MGST1 or GSTO2 or MGST2 or GSTZ1 or GSTM1 or GSTM3 or MGST3 or GSTO1 or GSTM4 or GSTA4 or GSTT1 or GSTK1 or GSTM2 or GSTA1 or GSTA2

37. HMR_2097, EC 2.5.1.18
   17beta-estradiol-3,4-quinone + GSH <-> 4-hydroxy-17beta-estradiol-2-S-glutathione  (endoplasmic reticulum)
   Genes: MGST1 or GSTO2 or MGST2 or GSTZ1 or GSTM1 or GSTM3 or MGST3 or GSTO1 or GSTM4 or GSTA4 or GSTT1 or GSTK1 or GSTM2 or GSTA1 or GSTA2

38. HMR_2108, EC 2.5.1.18
   17beta-estradiol-2,3-quinone + GSH <-> 2-hydroxy-17beta-estradiol-4-S-glutathione  (endoplasmic reticulum)
   Genes: MGST1 or GSTO2 or MGST2 or GSTZ1 or GSTM1 or GSTM3 or MGST3 or GSTO1 or GSTM4 or GSTA4 or GSTT1 or GSTK1 or GSTM2 or GSTA1 or GSTA2

39. HMR_2112, EC 2.5.1.18
   17beta-estradiol-2,3-quinone + GSH <-> 2-hydroxy-17beta-estradiol-1-S-glutathione  (endoplasmic reticulum)
   Genes: MGST1 or GSTO2 or MGST2 or GSTZ1 or GSTM1 or GSTM3 or MGST3 or GSTO1 or GSTM4 or GSTA4 or GSTT1 or GSTK1 or GSTM2 or GSTA1 or GSTA2

40. HMR_2071, EC 2.5.1.18
   2-hydroxyestrone-1-S-glutathione <-> estrone-2,3-quinone + GSH  (peroxisome)
   Genes: MGST1 or GSTO2 or MGST2 or GSTZ1 or GSTM1 or GSTM3 or MGST3 or GSTO1 or GSTM4 or GSTA4 or GSTT1 or GSTK1 or GSTM2 or GSTA1 or GSTA2

41. HMR_2075, EC 2.5.1.18
   2-hydroxyestrone-4-S-glutathione <-> estrone-2,3-quinone + GSH  (peroxisome)
   Genes: MGST1 or GSTO2 or MGST2 or GSTZ1 or GSTM1 or GSTM3 or MGST3 or GSTO1 or GSTM4 or GSTA4 or GSTT1 or GSTK1 or GSTM2 or GSTA1 or GSTA2

42. HMR_2086, EC 2.5.1.18
   4-hydroxyestrone-2-S-glutathione <-> estrone-3,4-quinone + GSH  (peroxisome)
   Genes: MGST1 or GSTO2 or MGST2 or GSTZ1 or GSTM1 or GSTM3 or MGST3 or GSTO1 or GSTM4 or GSTA4 or GSTT1 or GSTK1 or GSTM2 or GSTA1 or GSTA2

43. HMR_2098, EC 2.5.1.18
   17beta-estradiol-3,4-quinone + GSH <-> 4-hydroxy-17beta-estradiol-2-S-glutathione  (peroxisome)
   Genes: MGST1 or GSTO2 or MGST2 or GSTZ1 or GSTM1 or GSTM3 or MGST3 or GSTO1 or GSTM4 or GSTA4 or GSTT1 or GSTK1 or GSTM2 or GSTA1 or GSTA2

44. HMR_2109, EC 2.5.1.18
   17beta-estradiol-2,3-quinone + GSH <-> 2-hydroxy-17beta-estradiol-4-S-glutathione  (peroxisome)
   Genes: MGST1 or GSTO2 or MGST2 or GSTZ1 or GSTM1 or GSTM3 or MGST3 or GSTO1 or GSTM4 or GSTA4 or GSTT1 or GSTK1 or GSTM2 or GSTA1 or GSTA2

45. HMR_2113, EC 2.5.1.18
   17beta-estradiol-2,3-quinone + GSH <-> 2-hydroxy-17beta-estradiol-1-S-glutathione  (peroxisome)
   Genes: MGST1 or GSTO2 or MGST2 or GSTZ1 or GSTM1 or GSTM3 or MGST3 or GSTO1 or GSTM4 or GSTA4 or GSTT1 or GSTK1 or GSTM2 or GSTA1 or GSTA2

46. HMR_2076, EC 1.11.1.7, 1.11.1.8, 1.11.2.2
   4-hydroxyestrone + H2O2 <-> estrone-3,4-semiquinone + 2 H+ + H2O  (cytosol)
   Genes: PRDX6

47. HMR_2078, EC 1.11.1.7, 1.11.1.8, 1.11.2.2
   4-hydroxyestrone + H2O2 <-> estrone-3,4-semiquinone + 2 H+ + H2O  (endoplasmic reticulum)
   Genes: PRDX6

48. Peroxidase, EC 1.11.1.7, 1.11.1.8, 1.11.2.2
   17beta-estradiol-3,4-semiquinone + 2 H2O <-> 4-hydroxy-17beta-estradiol + H2O2  (cytosol)
   Genes: PRDX6

49. HMR_2048, EC 2.1.1.6
   4-hydroxy-17beta-estradiol + SAM <-> 4-methoxy-17beta-estradiol + SAH  (cytosol)
   Genes: COMT or LRTOMT

50. Peroxidase, EC 1.11.1.7, 1.11.1.8, 1.11.2.2
   17beta-estradiol-3,4-semiquinone + 2 H2O <-> 4-hydroxy-17beta-estradiol + H2O2  (lysosome)
   Genes: PRDX6

51. HMR_2100, EC 1.11.1.7, 1.11.1.8, 1.11.2.2
   17beta-estradiol-2,3-semiquinone + 2 H+ + H2O <-> 2-hydroxyestradiol-17beta + H2O2  (lysosome)
   Genes: PRDX6

Subsystem: Estrogen metabolism